Alanine, aspartate and glutamate metabolism in Microcystis aeruginosa PCC 9432
Subsystem of Microcystis_aeruginosa_PCC_9432_net_KBase_model (jackmeersman/ComputationalBiologyResearch), a genome-scale metabolic model of Microcystis aeruginosa PCC 9432. It holds 15 reactions and 23 genes.
The model file names no subsystems; reactions are grouped by the subsystem or pathway that their identifiers have in BiGG, VMH, KEGG or MetaCyc, so a group may be only a fragment of its pathway.

1. S 1 pyrroline 5 carboxylate NAD oxidoreductase (rxn00503_c0), EC 1.5.1.12
   2 H2O + NAD + 1-Pyrroline-5-carboxylate ⇌ NADH + L-Glutamate + H+  (cytosol_0)
   Genes: kb|g.24951.CDS.2097

2. L glutamine D fructose 6 phosphate isomerase deaminating (rxn00555_c0), EC 2.6.1.16
   L-Glutamine + D-fructose-6-phosphate ⇌ L-Glutamate + D-Glucosamine phosphate  (cytosol_0)
   Genes: kb|g.24951.CDS.1666

3. L-Glutamate:ammonia ligase (ADP-forming) (rxn00187_c0), EC 6.3.1.2
   ATP + NH3 + L-Glutamate → ADP + Phosphate + L-Glutamine + H+  (cytosol_0)
   Genes: ((kb|g.24951.CDS.1518)) or ((kb|g.24951.CDS.5167))

4. L-Glutamine amidohydrolase (rxn00189_c0), EC 3.5.1.2, 3.5.1.38, 6.3.5.4
   H2O + L-Glutamine → NH3 + L-Glutamate  (cytosol_0)
   Genes: ((kb|g.24951.CDS.2118 or kb|g.24951.CDS.1612)) or ((kb|g.24951.CDS.4584))

5. L-Glutamate:NADP+ oxidoreductase (deaminating) (rxn00184_c0), EC 1.4.1.3, 1.4.1.4
   H2O + NADP + L-Glutamate ⇌ NADPH + NH3 + 2-Oxoglutarate + H+  (cytosol_0)
   Genes: kb|g.24951.CDS.3027

6. L-Aspartate:2-oxoglutarate aminotransferase (rxn00260_c0), EC 2.6.1.1
   2-Oxoglutarate + L-Aspartate ⇌ L-Glutamate + Oxaloacetate  (cytosol_0)
   Genes: kb|g.24951.CDS.583 or kb|g.24951.CDS.4503 or kb|g.24951.CDS.1066 or kb|g.24951.CDS.360

7. L glutamate 1 carboxy lyase 4 aminobutanoate forming (rxn00194_c0), EC 4.1.1.15
   L-Glutamate + H+ → CO2 + GABA  (cytosol_0)
   Genes: kb|g.24951.CDS.2413

8. L-Glutamate:NADP+ oxidoreductase (transaminating) (rxn00085_c0), EC 1.4.1.13
   NADP + 2 L-Glutamate ⇌ NADPH + 2-Oxoglutarate + L-Glutamine + H+  (cytosol_0)
   Genes: (kb|g.24951.CDS.1009) and (kb|g.24951.CDS.3592)

9. Succinate-semialdehyde:NAD+ oxidoreductase (rxn00508_c0), EC 1.2.1.16, 1.2.1.24
   H2O + NAD + 4-Oxobutanoate → NADH + Succinate + 2 H+  (cytosol_0)
   Genes: kb|g.24951.CDS.2667

10. Carbon dioxide ammonia ligase ADP forming carbamate phosphorylating (rxn00113_c0), EC 6.3.4.16, 6.3.4.16-
   H2O + 2 ATP + CO2 + NH3 ⇌ 2 ADP + Phosphate + 3 H+ + Carbamoylphosphate  (cytosol_0)
   Genes: kb|g.24951.CDS.1160

11. L-Alanine:NAD+ oxidoreductase (deaminating) (rxn00278_c0), EC 1.4.1.1
   H2O + NAD + L-Alanine ⇌ NADH + NH3 + Pyruvate + H+  (cytosol_0)
   Genes: kb|g.24951.CDS.1227

12. L-Asparagine amidohydrolase (rxn00342_c0), EC 3.5.1.1, 3.5.1.38
   H2O + L-Asparagine → NH3 + L-Aspartate  (cytosol_0)
   Genes: kb|g.24951.CDS.4743

13. L-Aspartic acid:oxygen oxidoreductase (deaminating) (rxn00262_c0), EC 1.4.3.16, 1.4.3.2
   H2O + O2 + L-Aspartate → NH3 + H2O2 + Oxaloacetate  (cytosol_0)
   Genes: kb|g.24951.CDS.2306

14. L-Citrulline:L-aspartate ligase (AMP-forming) (rxn01434_c0), EC 6.3.4.5
   ATP + L-Aspartate + Citrulline ⇌ PPi + AMP + 2 H+ + L-Argininosuccinate  (cytosol_0)
   Genes: kb|g.24951.CDS.1517

15. 2 Nomega L argininosuccinate arginine lyase fumarate forming (rxn00802_c0), EC 4.3.2.1
   L-Argininosuccinate ⇌ L-Arginine + Fumarate  (cytosol_0)
   Genes: kb|g.24951.CDS.845 or kb|g.24951.CDS.4748

Genes: kb|g.24951.CDS.2306, kb|g.24951.CDS.845, kb|g.24951.CDS.4748, kb|g.24951.CDS.1666, kb|g.24951.CDS.2097, kb|g.24951.CDS.2667, kb|g.24951.CDS.1518, kb|g.24951.CDS.5167, kb|g.24951.CDS.1160, kb|g.24951.CDS.2118, kb|g.24951.CDS.1612, kb|g.24951.CDS.4584, kb|g.24951.CDS.3027, kb|g.24951.CDS.1227, kb|g.24951.CDS.583, kb|g.24951.CDS.4503, kb|g.24951.CDS.1066, kb|g.24951.CDS.360, kb|g.24951.CDS.2413, kb|g.24951.CDS.1517, kb|g.24951.CDS.1009, kb|g.24951.CDS.3592, kb|g.24951.CDS.4743